One subsystem of SRR9222021.asm1 (Gibbons-Lab/2021_microbiome_course_data), a genome-scale metabolic model of an organism or community that the file does not name: 20 reactions and 17 genes.
The model file names no subsystems; reactions are grouped by the subsystem or pathway that their identifiers have in BiGG, VMH, KEGG or MetaCyc, so a group may be only a fragment of its pathway.

- L-Alanine + (S)-Methylmalonate semialdehyde <-> L-3-Amino-isobutanoate + Pyruvate in the cytosol. L 3 aminoisobutyrate transaminase, encoded by k141_129_17.
- 2-Oxobutanoate + H+ + Pyruvate -> (S)-2-Aceto-2-hydroxybutanoate + CO2 in the cytosol. 2-aceto-2-hydroxybutanoate synthase (EC 2.2.1.6), encoded by k141_18_104 or k141_68_21 or (k141_18_104 and k141_68_21).
- (S)-2-Aceto-2-hydroxybutanoate + H+ + Nicotinamide adenine dinucleotide phosphate - reduced <-> (R)-2,3-Dihydroxy-3-methylpentanoate + Nicotinamide adenine dinucleotide phosphate in the cytosol. Ketol-acid reductoisomerase (2-Acetolactate) (EC 1.1.1.86), encoded by k141_18_107.
- (R)-2,3-Dihydroxy-3-methylpentanoate -> (S)-3-Methyl-2-oxopentanoate + H2O in the cytosol. Dihydroxy-acid dehydratase (2,3-dihydroxy-3-methylpentanoate) (EC 4.2.1.9), encoded by k141_18_103.
- 2-Oxoglutarate + L-Isoleucine <-> (S)-3-Methyl-2-oxopentanoate + L-Glutamate in the cytosol. Isoleucine transaminase (EC 2.6.1.42), encoded by k141_68_47.
- 2-Oxoglutarate + L-Leucine <-> 4-Methyl-2-oxopentanoate + L-Glutamate in the cytosol. Leucine transaminase (EC 2.6.1.42, 2.6.1.6, 2.6.1.67), encoded by k141_68_47.
- 2-Oxoglutarate + L-Valine <-> 3-Methyl-2-oxobutanoate + L-Glutamate in the cytosol. Valine transaminase (EC 2.6.1.42, 2.6.1.6), encoded by k141_128_36 or k141_68_47.
- 3-Methyl-2-oxobutanoate + Acetyl-CoA + H2O -> 3-Carboxy-3-hydroxy-4-methylpentanoate + Coenzyme A + H+ in the cytosol. 2-isopropylmalate synthase (EC 2.3.3.13), encoded by k141_18_109 or k141_18_112.
- 2-Isopropylmaleate + H2O <-> 3-Carboxy-3-hydroxy-4-methylpentanoate in the cytosol. 2-isopropylmalate hydratase (EC 4.2.1.33), encoded by k141_18_110 or k141_18_111 or (k141_18_110 and k141_18_111).
- 3-Methyl-2-oxobutanoate + L-Alanine <-> Pyruvate + L-Valine in the cytosol. Valine-pyruvate aminotransferase (EC 2.6.1.66), encoded by k141_18_131.
- H+ + 2 Pyruvate -> (S)-2-Acetolactate + CO2 in the cytosol. Acetolactate synthase (EC 2.2.1.6), encoded by k141_18_104 or k141_68_21 or (k141_18_104 and k141_68_21).
- (R)-2,3-Dihydroxy-3-methylbutanoate + Nicotinamide adenine dinucleotide phosphate <-> (S)-2-Acetolactate + H+ + Nicotinamide adenine dinucleotide phosphate - reduced in the cytosol. Ketol-acid reductoisomerase (2,3-dihydroxy-3-methylbutanoate) (EC 1.1.1.383, 1.1.1.86), encoded by k141_18_107.
- (R)-2,3-Dihydroxy-3-methylbutanoate -> 3-Methyl-2-oxobutanoate + H2O in the cytosol. Dihydroxy-acid dehydratase (2,3-dihydroxy-3-methylbutanoate) (EC 4.2.1.9), encoded by k141_18_103.
- 3-Carboxy-2-hydroxy-4-methylpentanoate + Nicotinamide adenine dinucleotide -> 3-Carboxy-4-methyl-2-oxopentanoate + H+ + Nicotinamide adenine dinucleotide - reduced in the cytosol. 3-isopropylmalate dehydrogenase (EC 1.1.1.85), encoded by k141_18_114 or k141_91_29.
- 3-Carboxy-4-methyl-2-oxopentanoate + H+ -> 4-Methyl-2-oxopentanoate + CO2 in the cytosol. 2-Oxo-4-methyl-3-carboxypentanoate decarboxylation (EC 1.1.1.85), encoded by k141_18_114 or k141_91_29 (can also be spontaneous).
- 3-Carboxy-2-hydroxy-4-methylpentanoate <-> 2-Isopropylmaleate + H2O in the cytosol. 3-isopropylmalate dehydratase (EC 4.2.1.33), encoded by k141_18_110 or k141_18_111 or (k141_18_110 and k141_18_111).
- 3-Methylbutanoic acid + ATP + Coenzyme A -> AMP + Isovaleryl-CoA + Diphosphate in the cytosol. Isovaleryl CoA synthetase, encoded by k141_67_46.
- Flavin adenine dinucleotide oxidized + 2-methylbutanoyl-CoA -> Trans-2-Methylbut-2-enoyl-CoA + Flavin adenine dinucleotide reduced + 4 H+ in the cytosol. MB2CFO, encoded by k141_129_59.
- L-Threonine -> 2-Oxobutanoate + Ammonium in the cytosol. L-threonine deaminase (EC 4.3.1.19), encoded by k141_18_104 or k141_35_144.
- 2-Oxobutanoate + Hydroxy ethyl Thiamin diphosphate -> (S)-2-Aceto-2-hydroxybutanoate + Thiamine diphosphate in the cytosol. Isoleucine biosynthesi step i, encoded by k141_18_104.

Subsystem: Valine, leucine, and isoleucine metabolism